Cell Envelope Biosynthesis in Vibrio fischeri ES114
Subsystem of EMBL GEMs Vibrio fischeri ES114, a genome-scale metabolic model of Vibrio fischeri ES114. It holds 105 reactions and 37 genes.
The model file names no subsystems; reactions are grouped by the subsystem or pathway that their identifiers have in BiGG, VMH, KEGG or MetaCyc, so a group may be only a fragment of its pathway.

reaction | equation | compartment | EC | gene rule | PMID
3-oxoacyl-[acyl-carrier-protein] reductase (n-C4:0) | Acetoacetyl-ACP + H+ + NADPH <=> (3R)-3-Hydroxyacyl-[acyl-carrier protein] + NADP+ | cytosol | 1.1.1.100 | YP_205123.1 | -
3-hydroxyacyl-[acyl-carrier-protein] dehydratase (n-C4:0) | (3R)-3-Hydroxyacyl-[acyl-carrier protein] => But-2-enoyl-[acyl-carrier protein] + H2O | cytosol | 4.2.1.58 | YP_204675.1 or YP_205334.1 | -
Enoyl-[acyl-carrier-protein] reductase (NADH) (n-C4:0) | But-2-enoyl-[acyl-carrier protein] + H+ + NADH => Butyryl-ACP (n-C4:0ACP) + NAD+ | cytosol | 2.3.1.- | - | -
3-oxoacyl-[acyl-carrier-protein] synthase (n-C6:0) | Butyryl-ACP (n-C4:0ACP) + H+ + Malonyl-[acyl-carrier protein] => 3-Oxohexanoyl-[acyl-carrier protein] + Acyl carrier protein + CO2 | cytosol | 2.3.1.86 | YP_204240.1 or YP_204243.1 or YP_205083.1 or YP_205121.1 | -
3-oxoacyl-[acyl-carrier-protein] reductase (n-C6:0) | 3-Oxohexanoyl-[acyl-carrier protein] + H+ + NADPH <=> (R)-3-Hydroxyhexanoyl-[acyl-carrier protein] + NADP+ | cytosol | 2.3.1.86 | YP_205123.1 | -
3-hydroxyacyl-[acyl-carrier-protein] dehydratase (n-C6:0) | (R)-3-Hydroxyhexanoyl-[acyl-carrier protein] => H2O + Trans-Hex-2-enoyl-[acyl-carrier protein] | cytosol | 4.2.1.59 | YP_204675.1 or YP_205334.1 | -
Enoyl-[acyl-carrier-protein] reductase (NADH) (n-C6:0) | H+ + NADH + Trans-Hex-2-enoyl-[acyl-carrier protein] => Hexanoyl-ACP (n-C6:0ACP) + NAD+ | cytosol | 2.3.1.- | - | -
3-oxoacyl-[acyl-carrier-protein] synthase (n-C8:0) | H+ + Hexanoyl-ACP (n-C6:0ACP) + Malonyl-[acyl-carrier protein] => 3-Oxooctanoyl-[acyl-carrier protein] + Acyl carrier protein + CO2 | cytosol | 2.3.1.86 | YP_204240.1 or YP_204243.1 or YP_205083.1 or YP_205121.1 | -
3-oxoacyl-[acyl-carrier-protein] reductase (n-C8:0) | 3-Oxooctanoyl-[acyl-carrier protein] + H+ + NADPH <=> (R)-3-Hydroxyoctanoyl-[acyl-carrier protein] + NADP+ | cytosol | 2.3.1.86 | YP_205123.1 | -
3-hydroxyacyl-[acyl-carrier-protein] dehydratase (n-C8:0) | (R)-3-Hydroxyoctanoyl-[acyl-carrier protein] => H2O + Trans-Oct-2-enoyl-[acyl-carrier protein] | cytosol | 4.2.1.59 | YP_204675.1 or YP_205334.1 | -
Enoyl-[acyl-carrier-protein] reductase (NADH) (n-C8:0) | H+ + NADH + Trans-Oct-2-enoyl-[acyl-carrier protein] => NAD+ + Octanoyl-ACP (n-C8:0ACP) | cytosol | 2.3.1.- | - | -
3-oxoacyl-[acyl-carrier-protein] synthase (n-C10:0) | H+ + Malonyl-[acyl-carrier protein] + Octanoyl-ACP (n-C8:0ACP) => 3-Oxodecanoyl-[acyl-carrier protein] + Acyl carrier protein + CO2 | cytosol | 2.3.1.86 | YP_204240.1 or YP_204243.1 or YP_205083.1 or YP_205121.1 | -
3-oxoacyl-[acyl-carrier-protein] reductase (n-C10:0) | 3-Oxodecanoyl-[acyl-carrier protein] + H+ + NADPH <=> (R)-3-Hydroxydecanoyl-[acyl-carrier protein] + NADP+ | cytosol | 2.3.1.86 | YP_205123.1 | -
3-hydroxyacyl-[acyl-carrier-protein] dehydratase (n-C10:0) | (R)-3-Hydroxydecanoyl-[acyl-carrier protein] => H2O + Trans-Dec-2-enoyl-[acyl-carrier protein] | cytosol | 4.2.1.59 | YP_204675.1 or YP_205334.1 | -
Trans-2-decenoyl-ACP isomerase | Trans-Dec-2-enoyl-[acyl-carrier protein] <=> Cis-dec-3-enoyl-[acyl-carrier protein] (n-C10:1) | cytosol | - | YP_204675.1 | -
3-oxoacyl-[acyl-carrier-protein] synthase (n-C12:1) | Cis-dec-3-enoyl-[acyl-carrier protein] (n-C10:1) + H+ + Malonyl-[acyl-carrier protein] => 3-oxo-cis-dodec-5-enoyl-[acyl-carrier protein] + Acyl carrier protein + CO2 | cytosol | 2.3.1.41 | YP_204240.1 or YP_204243.1 or YP_205083.1 | -
3-oxoacyl-[acyl-carrier-protein] reductase (n-C12:1) | 3-oxo-cis-dodec-5-enoyl-[acyl-carrier protein] + H+ + NADPH => (R)-3-hydroxy-cis-dodec-5-enoyl-[acyl-carrier protein] + NADP+ | cytosol | 1.1.1.100 | YP_205123.1 | -
3-hydroxyacyl-[acyl-carrier-protein] dehydratase (n-C12:1) | (R)-3-hydroxy-cis-dodec-5-enoyl-[acyl-carrier protein] => H2O + Trans-3-cis-5-dodecenoyl-[acyl-carrier protein] | cytosol | 4.2.1.61 | YP_204675.1 or YP_205334.1 | -
Enoyl-[acyl-carrier-protein] reductase (NADH) (n-C12:1) | H+ + NADH + Trans-3-cis-5-dodecenoyl-[acyl-carrier protein] => Cis-dodec-5-enoyl-[acyl-carrier protein] (n-C12:1) + NAD+ | cytosol | 1.3.1.9 | - | -
3-oxoacyl-[acyl-carrier-protein] synthase (n-C14:1) | Cis-dodec-5-enoyl-[acyl-carrier protein] (n-C12:1) + H+ + Malonyl-[acyl-carrier protein] => 3-oxo-cis-myristol-7-eoyl-[acyl-carrier protein] + Acyl carrier protein + CO2 | cytosol | 2.3.1.41 | YP_204240.1 or YP_204243.1 or YP_205083.1 | -
3-oxoacyl-[acyl-carrier-protein] reductase (n-C14:1) | 3-oxo-cis-myristol-7-eoyl-[acyl-carrier protein] + H+ + NADPH => (R)-3-hydroxy-cis-myristol-7-eoyl-[acyl-carrier protein] + NADP+ | cytosol | 1.1.1.100 | YP_205123.1 | -
3-hydroxyacyl-[acyl-carrier-protein] dehydratase (n-C14:1) | (R)-3-hydroxy-cis-myristol-7-eoyl-[acyl-carrier protein] => H2O + Trans-3-cis-7-myristoleoyl-[acyl-carrier protein] | cytosol | 4.2.1.61 | YP_204675.1 or YP_205334.1 | -
Enoyl-[acyl-carrier-protein] reductase (NADH) (n-C14:1) | H+ + NADH + Trans-3-cis-7-myristoleoyl-[acyl-carrier protein] => NAD+ + Cis-tetradec-7-enoyl-[acyl-carrier protein] (n-C14:1) | cytosol | 1.3.1.9 | - | -
3-oxoacyl-[acyl-carrier-protein] synthase (n-C16:1) | H+ + Malonyl-[acyl-carrier protein] + Cis-tetradec-7-enoyl-[acyl-carrier protein] (n-C14:1) => 3-oxo-cis-palm-9-eoyl-[acyl-carrier protein] + Acyl carrier protein + CO2 | cytosol | 2.3.1.41 | YP_204240.1 or YP_204243.1 or YP_205083.1 | -
3-oxoacyl-[acyl-carrier-protein] reductase (n-C16:1) | 3-oxo-cis-palm-9-eoyl-[acyl-carrier protein] + H+ + NADPH => (R)-3-hydroxy-cis-palm-9-eoyl-[acyl-carrier protein] + NADP+ | cytosol | 1.1.1.100 | YP_205123.1 | -
3-hydroxyacyl-[acyl-carrier-protein] dehydratase (n-C16:1) | (R)-3-hydroxy-cis-palm-9-eoyl-[acyl-carrier protein] => H2O + Trans-3-cis-9-palmitoleoyl-[acyl-carrier protein] | cytosol | 4.2.1.61 | YP_204675.1 or YP_205334.1 | -
Enoyl-[acyl-carrier-protein] reductase (NADH) (n-C16:1) | H+ + NADH + Trans-3-cis-9-palmitoleoyl-[acyl-carrier protein] => Cis-hexadec-9-enoyl-[acyl-carrier protein] (n-C16:1) + NAD+ | cytosol | 1.3.1.9 | - | -
3-oxoacyl-[acyl-carrier-protein] synthase (n-C18:1) | H+ + Cis-hexadec-9-enoyl-[acyl-carrier protein] (n-C16:1) + Malonyl-[acyl-carrier protein] => 3-oxo-cis-vacc-11-enoyl-[acyl-carrier protein] + Acyl carrier protein + CO2 | cytosol | 2.3.1.179 | YP_204240.1 or YP_204243.1 or YP_205083.1 or YP_205121.1 | -
3-oxoacyl-[acyl-carrier-protein] reductase (n-C18:1) | 3-oxo-cis-vacc-11-enoyl-[acyl-carrier protein] + H+ + NADPH => (R)-3-hydroxy-cis-vacc-11-enoyl-[acyl-carrier protein] + NADP+ | cytosol | 1.1.1.100 | YP_205123.1 | -
3-hydroxyacyl-[acyl-carrier-protein] dehydratase (n-C18:1) | (R)-3-hydroxy-cis-vacc-11-enoyl-[acyl-carrier protein] => H2O + Trans-3-cis-11-vacceoyl-[acyl-carrier protein] | cytosol | 4.2.1.61 | YP_204675.1 or YP_205334.1 | -
Enoyl-[acyl-carrier-protein] reductase (NADH) (n-C18:1) | H+ + NADH + Trans-3-cis-11-vacceoyl-[acyl-carrier protein] => NAD+ + Cis-octadec-11-enoyl-[acyl-carrier protein] (n-C18:1) | cytosol | 1.3.1.9 | - | -
Acyl-[acyl-carrier-protein] synthetase (n-C14:0) | Acyl carrier protein + ATP + Tetradecanoate (n-C14:0) => AMP + Myristoyl-ACP (n-C14:0ACP) + Diphosphate | cytosol | 6.2.1.20 | YP_205048.1 | -
3-oxoacyl-[acyl-carrier-protein] synthase (n-C16:0) | H+ + Malonyl-[acyl-carrier protein] + Myristoyl-ACP (n-C14:0ACP) => 3-Oxohexadecanoyl-[acyl-carrier protein] + Acyl carrier protein + CO2 | cytosol | 2.3.1.86 | YP_204240.1 or YP_204243.1 or YP_205083.1 or YP_205121.1 | -
3-oxoacyl-[acyl-carrier-protein] reductase (n-C16:0) | 3-Oxohexadecanoyl-[acyl-carrier protein] + H+ + NADPH <=> R-3-hydroxypalmitoyl-[acyl-carrier protein] + NADP+ | cytosol | 2.3.1.86 | YP_205123.1 | -
3-hydroxyacyl-[acyl-carrier-protein] dehydratase (n-C16:0) | R-3-hydroxypalmitoyl-[acyl-carrier protein] => H2O + Trans-Hexadec-2-enoyl-[acyl-carrier protein] | cytosol | 4.2.1.59 | YP_204675.1 or YP_205334.1 | -
Enoyl-[acyl-carrier-protein] reductase (NADH) (n-C16:0) | H+ + NADH + Trans-Hexadec-2-enoyl-[acyl-carrier protein] => NAD+ + Palmitoyl-ACP (n-C16:0ACP) | cytosol | 1.3.1.9 | - | -
3-oxoacyl-[acyl-carrier-protein] synthase (n-C18:0) | H+ + Malonyl-[acyl-carrier protein] + Palmitoyl-ACP (n-C16:0ACP) => 3-Oxooctadecanoyl-[acyl-carrier protein] + Acyl carrier protein + CO2 | cytosol | 2.3.1.41 | YP_204240.1 or YP_204243.1 or YP_205083.1 or YP_205121.1 | -
3-oxoacyl-[acyl-carrier-protein] reductase (n-C18:0) | 3-Oxooctadecanoyl-[acyl-carrier protein] + H+ + NADPH <=> (R)-3-Hydroxyoctadecanoyl-[acyl-carrier protein] + NADP+ | cytosol | 1.1.1.100 | YP_205123.1 | -
3-hydroxyacyl-[acyl-carrier-protein] dehydratase (n-C18:0) | (R)-3-Hydroxyoctadecanoyl-[acyl-carrier protein] => H2O + Trans-octadec-2-enoyl-[acyl-carrier protein] | cytosol | 4.2.1.61 | YP_204675.1 or YP_205334.1 | -
Enoyl-[acyl-carrier-protein] reductase (NADH) (n-C18:0) | H+ + NADH + Trans-octadec-2-enoyl-[acyl-carrier protein] => NAD+ + Octadecanoyl-ACP (n-C18:0ACP) | cytosol | 1.3.1.9 | - | -
Acyl-[acyl-carrier-protein] synthetase  (n-C14:1) | Acyl carrier protein + ATP + Tetradecenoate (n-C14:1) => AMP + Diphosphate + Cis-tetradec-7-enoyl-[acyl-carrier protein] (n-C14:1) | cytosol | 6.2.1.20 | YP_205048.1 | -
Acyl-[acyl-carrier-protein] synthetase  (n-C16:0) | Acyl carrier protein + ATP + Hexadecanoate (n-C16:0) => AMP + Palmitoyl-ACP (n-C16:0ACP) + Diphosphate | cytosol | 6.2.1.20 | YP_205048.1 | -
Acyl-[acyl-carrier-protein] synthetase  (n-C16:1) | Acyl carrier protein + ATP + Hexadecenoate (n-C16:1) => AMP + Cis-hexadec-9-enoyl-[acyl-carrier protein] (n-C16:1) + Diphosphate | cytosol | - | YP_205048.1 | -
Acyl-[acyl-carrier-protein] synthetase  (n-C18:1) | Acyl carrier protein + ATP + Octadecenoate (n-C18:1) => AMP + Cis-octadec-11-enoyl-[acyl-carrier protein] (n-C18:1) + Diphosphate | cytosol | - | YP_205048.1 | -
Acyl-[acyl-carrier-protein] synthetase  (n-C18:0) | Acyl carrier protein + ATP + Octadecanoate (n-C18:0) => AMP + Octadecanoyl-ACP (n-C18:0ACP) + Diphosphate | cytosol | 6.2.1.20 | YP_205048.1 | -
Acyl-[acyl-carrier-protein] synthetase  (n-C12:0) | Acyl carrier protein + ATP + Dodecanoate (n-C12:0) => AMP + Dodecanoyl-ACP (n-C12:0ACP) + Diphosphate | cytosol | 6.2.1. | YP_205048.1 | -
3-oxoacyl-[acyl-carrier-protein] synthase (n-C14:0) | Dodecanoyl-ACP (n-C12:0ACP) + H+ + Malonyl-[acyl-carrier protein] => 3-Oxotetradecanoyl-[acyl-carrier protein] + Acyl carrier protein + CO2 | cytosol | 2.3.1.86 | YP_204240.1 or YP_204243.1 or YP_205083.1 or YP_205121.1 | -
3-oxoacyl-[acyl-carrier-protein] reductase (n-C14:0) | 3-Oxotetradecanoyl-[acyl-carrier protein] + H+ + NADPH <=> (R)-3-Hydroxytetradecanoyl-[acyl-carrier protein] + NADP+ | cytosol | 2.3.1.86 | YP_205123.1 | -
3-hydroxyacyl-[acyl-carrier-protein] dehydratase (n-C14:0) | (R)-3-Hydroxytetradecanoyl-[acyl-carrier protein] => H2O + Trans-Tetradec-2-enoyl-[acyl-carrier protein] | cytosol | 4.2.1.59 | YP_204675.1 or YP_205334.1 | -
Enoyl-[acyl-carrier-protein] reductase (NADH) (n-C14:0) | H+ + NADH + Trans-Tetradec-2-enoyl-[acyl-carrier protein] => Myristoyl-ACP (n-C14:0ACP) + NAD+ | cytosol | 2.3.1.- | - | -
Acyl-[acyl-carrier-protein] synthetase  (n-C10:0) | Acyl carrier protein + ATP + Decanoate (n-C10:0) => AMP + Decanoyl-ACP (n-C10:0ACP) + Diphosphate | cytosol | 6.2.1.20 | YP_205048.1 | -
3-oxoacyl-[acyl-carrier-protein] synthase (n-C12:0) | Decanoyl-ACP (n-C10:0ACP) + H+ + Malonyl-[acyl-carrier protein] => 3-Oxododecanoyl-[acyl-carrier protein] + Acyl carrier protein + CO2 | cytosol | 2.3.1.86 | YP_204240.1 or YP_204243.1 or YP_205083.1 or YP_205121.1 | -
3-oxoacyl-[acyl-carrier-protein] reductase (n-C12:0) | 3-Oxododecanoyl-[acyl-carrier protein] + H+ + NADPH <=> (R)-3-Hydroxydodecanoyl-[acyl-carrier protein] + NADP+ | cytosol | 2.3.1.86 | YP_205123.1 | -
3-hydroxyacyl-[acyl-carrier-protein] dehydratase (n-C12:0) | (R)-3-Hydroxydodecanoyl-[acyl-carrier protein] => H2O + Trans-Dodec-2-enoyl-[acyl-carrier protein] | cytosol | 4.2.1.59 | YP_204675.1 or YP_205334.1 | -
Enoyl-[acyl-carrier-protein] reductase (NADH) (n-C12:0) | H+ + NADH + Trans-Dodec-2-enoyl-[acyl-carrier protein] => Dodecanoyl-ACP (n-C12:0ACP) + NAD+ | cytosol | 2.3.1.- | - | -
Acyl-[acyl-carrier-protein] synthetase  (n-C8:0) | Acyl carrier protein + ATP + Octanoate (n-C8:0) => AMP + Octanoyl-ACP (n-C8:0ACP) + Diphosphate | cytosol | 6.2.1. | YP_205048.1 | -
D-alanine-D-alanine ligase (reversible) | 2 D-Alanine + ATP <=> ADP + D-Alanyl-D-alanine + H+ + Phosphate | cytosol | 6.3.2.4 | YP_206528.1 | -
UDP-N-acetylmuramoyl-L-alanyl-D-glutamyl-meso-2,6-diaminopimeloyl-D-alanyl-D-alanine synthetase | D-Alanyl-D-alanine + ATP + UDP-N-acetylmuramoyl-L-alanyl-D-gamma-glutamyl-meso-2,6-diaminopimelate => ADP + H+ + Phosphate + UDP-N-acetylmuramoyl-L-alanyl-D-glutamyl-meso-2,6-diaminopimeloyl-D-alanyl-D-alanine | cytosol | 6.3.2.10 | YP_205588.1 | -
Phospho-N-acetylmuramoyl-pentapeptide-transferase (meso-2,6-diaminopimelate) | Undecaprenyl phosphate + UDP-N-acetylmuramoyl-L-alanyl-D-glutamyl-meso-2,6-diaminopimeloyl-D-alanyl-D-alanine => Undecaprenyl-diphospho-N-acetylmuramoyl-L-alanyl-D-glutamyl-meso-2,6-diaminopimeloyl-D-alanyl-D-alanine + UMP | cytosol | 2.7.8.13 | YP_205587.1 | -
UDP-N-acetylglucosamine-N-acetylmuramyl-(pentapeptide)pyrophosphoryl-undecaprenol N-acetylglucosamine transferase | UDP-N-acetyl-D-glucosamine + Undecaprenyl-diphospho-N-acetylmuramoyl-L-alanyl-D-glutamyl-meso-2,6-diaminopimeloyl-D-alanyl-D-alanine => H+ + Undecaprenyl-diphospho-N-acetylmuramoyl-(N-acetylglucosamine)-L-ala-D-glu-meso-2,6-diaminopimeloyl-D-ala-D-ala + UDP | cytosol | 2.4.1.227 | YP_205584.1 | -
Ethanolamine ammonia-lyase | Ethanolamine => Acetaldehyde + Ammonium | cytosol | 4.3.1.7 | - | -
Fatty-acid-CoA ligase (decanoate transport via vectoral Co-A coupling) | ATP [cytosol] + CoA [cytosol] + Decanoate (n-C10:0) [periplasm] + H+ [periplasm] => AMP [cytosol] + Decanoyl-CoA (n-C10:0CoA) [cytosol] + H+ [cytosol] + Diphosphate [cytosol] | several | - | YP_205091.1 | -
Fatty-acid-CoA thioesterase (decanoate) | Decanoyl-CoA (n-C10:0CoA) + H2O => CoA + Decanoate (n-C10:0) + H+ | cytosol | 3.1.2.2 | YP_204960.1 | -
Fatty-acid-CoA ligase (dodecanoate transport via vectoral Co-A coupling) | ATP [cytosol] + CoA [cytosol] + Dodecanoate (n-C12:0) [periplasm] + H+ [periplasm] => AMP [cytosol] + Dodecanoyl-CoA (n-C12:0CoA) [cytosol] + H+ [cytosol] + Diphosphate [cytosol] | several | - | YP_205091.1 | -
Fatty-acid-CoA thioesterase (dodecanoate) | Dodecanoyl-CoA (n-C12:0CoA) + H2O => CoA + Dodecanoate (n-C12:0) + H+ | cytosol | 3.1.2.2 | YP_204960.1 | -
Fatty-acid-CoA ligase (tetradecanoate transport via vectoral Co-A coupling) | ATP [cytosol] + CoA [cytosol] + H+ [periplasm] + Tetradecanoate (n-C14:0) [periplasm] => AMP [cytosol] + H+ [cytosol] + Diphosphate [cytosol] + Tetradecanoyl-CoA (n-C14:0CoA) [cytosol] | several | - | YP_205091.1 | -
Fatty-acid-CoA thioesterase (tetradecanoate) | H2O + Tetradecanoyl-CoA (n-C14:0CoA) => CoA + H+ + Tetradecanoate (n-C14:0) | cytosol | 3.1.2.2 | YP_204552.1 or YP_204960.1 | -
Fatty-acid-CoA ligase (tetradecenoate transport via vectoral Co-A coupling) | ATP [cytosol] + CoA [cytosol] + H+ [periplasm] + Tetradecenoate (n-C14:1) [periplasm] => AMP [cytosol] + H+ [cytosol] + Diphosphate [cytosol] + Tetradecenoyl-CoA (n-C14:1CoA) [cytosol] | several | - | YP_205091.1 | -
Fatty-acid-CoA thioesterase (tetradecenoate) | H2O + Tetradecenoyl-CoA (n-C14:1CoA) => CoA + H+ + Tetradecenoate (n-C14:1) | cytosol | - | YP_204960.1 | -
Fatty-acid-CoA ligase (hexadecanoate transport via vectoral Co-A coupling) | ATP [cytosol] + CoA [cytosol] + H+ [periplasm] + Hexadecanoate (n-C16:0) [periplasm] => AMP [cytosol] + H+ [cytosol] + Palmitoyl-CoA (n-C16:0CoA) [cytosol] + Diphosphate [cytosol] | several | - | YP_205091.1 | -
Fatty-acid-CoA thioesterase (hexadecanoate) | H2O + Palmitoyl-CoA (n-C16:0CoA) => CoA + H+ + Hexadecanoate (n-C16:0) | cytosol | 3.1.2.22 | YP_204552.1 or YP_204960.1 | -
Fatty-acid-CoA ligase (hexadecenoate transport via vectoral Co-A coupling) | ATP [cytosol] + CoA [cytosol] + H+ [periplasm] + Hexadecenoate (n-C16:1) [periplasm] => AMP [cytosol] + H+ [cytosol] + Hexadecenoyl-CoA (n-C16:1CoA) [cytosol] + Diphosphate [cytosol] | several | - | YP_205091.1 | -
Fatty-acid-CoA thioesterase (hexadecenoate) | H2O + Hexadecenoyl-CoA (n-C16:1CoA) => CoA + H+ + Hexadecenoate (n-C16:1) | cytosol | - | YP_204552.1 or YP_204960.1 | -
Fatty-acid-CoA ligase (octadecanoate transport via vectoral Co-A coupling) | ATP [cytosol] + CoA [cytosol] + H+ [periplasm] + Octadecanoate (n-C18:0) [periplasm] => AMP [cytosol] + H+ [cytosol] + Diphosphate [cytosol] + Stearoyl-CoA (n-C18:0CoA) [cytosol] | several | - | YP_205091.1 | -
Fatty-acid-CoA thioesterase (octadecanoate) | H2O + Stearoyl-CoA (n-C18:0CoA) => CoA + H+ + Octadecanoate (n-C18:0) | cytosol | 3.1.2.2 | YP_204960.1 | -
Fatty-acid-CoA ligase (octadecenoate transport via vectoral Co-A coupling) | ATP [cytosol] + CoA [cytosol] + H+ [periplasm] + Octadecenoate (n-C18:1) [periplasm] => AMP [cytosol] + H+ [cytosol] + Octadecenoyl-CoA (n-C18:1CoA) [cytosol] + Diphosphate [cytosol] | several | - | YP_205091.1 | -
Fatty-acid-CoA thioesterase (octadecenoate) | H2O + Octadecenoyl-CoA (n-C18:1CoA) => CoA + H+ + Octadecenoate (n-C18:1) | cytosol | - | YP_204960.1 | -
Fatty-acid-CoA ligase (hexanoate transport via vectoral Co-A coupling) | ATP [cytosol] + CoA [cytosol] + H+ [periplasm] + Hexanoate (n-C6:0) [periplasm] => AMP [cytosol] + H+ [cytosol] + Hexanoyl-CoA (n-C6:0CoA) [cytosol] + Diphosphate [cytosol] | several | - | YP_205091.1 | -
Fatty-acid-CoA thioesterase (hexanoate) | H2O + Hexanoyl-CoA (n-C6:0CoA) => CoA + H+ + Hexanoate (n-C6:0) | cytosol | - | YP_204960.1 | -
Fatty-acid-CoA ligase (octanoate transport via vectoral Co-A coupling) | ATP [cytosol] + CoA [cytosol] + H+ [periplasm] + Octanoate (n-C8:0) [periplasm] => AMP [cytosol] + H+ [cytosol] + Octanoyl-CoA (n-C8:0CoA) [cytosol] + Diphosphate [cytosol] | several | - | YP_205091.1 | -
Fatty-acid-CoA thioesterase (octanoate) | H2O + Octanoyl-CoA (n-C8:0CoA) => CoA + H+ + Octanoate (n-C8:0) | cytosol | - | YP_204960.1 | -
Glucosamine-1-phosphate N-acetyltransferase | Acetyl-CoA + D-Glucosamine 1-phosphate => N-Acetyl-D-glucosamine 1-phosphate + CoA + H+ | cytosol | 2.3.1.157 | YP_203528.1 or YP_205945.1 | -
UDP-N-acetylglucosamine diphosphorylase | N-Acetyl-D-glucosamine 1-phosphate + H+ + UTP => Diphosphate + UDP-N-acetyl-D-glucosamine | cytosol | 2.7.7.23 | YP_203528.1 or YP_205945.1 | -
UDP-N-acetylglucosamine 1-carboxyvinyltransferase | Phosphoenolpyruvate + UDP-N-acetyl-D-glucosamine => Phosphate + UDP-N-acetyl-3-O-(1-carboxyvinyl)-D-glucosamine | cytosol | 2.5.1.7 | YP_203784.1 | -
UDP-N-acetylenolpyruvoylglucosamine reductase | H+ + NADPH + UDP-N-acetyl-3-O-(1-carboxyvinyl)-D-glucosamine => NADP+ + UDP-N-acetylmuramate | cytosol | 1.3.1.98 | YP_205809.1 | -
UDP-N-acetylmuramoyl-L-alanine synthetase | L-Alanine + ATP + UDP-N-acetylmuramate => ADP + H+ + Phosphate + UDP-N-acetylmuramoyl-L-alanine | cytosol | 6.3.2.8 | YP_205583.1 | -
UDP-N-acetylmuramoyl-L-alanyl-D-glutamate synthetase | ATP + D-Glutamate + UDP-N-acetylmuramoyl-L-alanine => ADP + H+ + Phosphate + UDP-N-acetylmuramoyl-L-alanyl-D-glutamate | cytosol | 6.3.2.9 | YP_205586.1 | -
UDP-N-acetylmuramoyl-L-alanyl-D-glutamyl-meso-2,6-diaminopimelate synthetase | Meso-2,6-Diaminoheptanedioate + ATP + UDP-N-acetylmuramoyl-L-alanyl-D-glutamate => ADP + H+ + Phosphate + UDP-N-acetylmuramoyl-L-alanyl-D-gamma-glutamyl-meso-2,6-diaminopimelate | cytosol | 6.3.2.13 | YP_205589.1 | -
Glucose-1-phosphate thymidylyltransferase | DTTP + D-Glucose 1-phosphate + H+ => DTDPglucose + Diphosphate | cytosol | 2.7.7.24 | YP_203550.1 | -
DTDPglucose 4,6-dehydratase | DTDPglucose => DTDP-4-dehydro-6-deoxy-D-glucose + H2O | cytosol | 4.2.1.46 | YP_203549.1 or YP_203566.1 or YP_203574.1 or YP_203580.1 | -
DTDP-4-dehydrorhamnose 3,5-epimerase | DTDP-4-dehydro-6-deoxy-D-glucose => DTDP-4-dehydro-6-deoxy-L-mannose | cytosol | 5.1.3.13 | YP_203551.1 | -
DTDP-4-dehydrorhamnose reductase | DTDP-4-dehydro-6-deoxy-L-mannose + H+ + NADPH => DTDP-L-rhamnose + NADP+ | cytosol | 1.1.1.133 | - | -
UTP-glucose-1-phosphate uridylyltransferase (irreversible) | D-Glucose 1-phosphate + H+ + UTP => Diphosphate + UDPglucose | cytosol | 2.7.7.9 | YP_203725.1 | -
Glutamine-fructose-6-phosphate transaminase | D-Fructose 6-phosphate + L-Glutamine => D-Glucosamine 6-phosphate + L-Glutamate | cytosol | 2.6.1.16 | YP_205755.1 | -
Phosphoglucosamine mutase | D-Glucosamine 1-phosphate <=> D-Glucosamine 6-phosphate | cytosol | 5.4.2.10 | YP_203864.2 | -
Glutamate racemase | D-Glutamate <=> L-Glutamate | cytosol | 5.1.1.3 | YP_205816.1 | -
Myo-inositol 1-phosphatase | H2O + 1D-myo-Inositol 1-phosphate => Myo-Inositol + Phosphate | cytosol | 3.1.3.25 | YP_203997.1 | -
Phospholipase A (phosphatidylglycerol) | H2O + 0.02 Phosphatidylglycerol (Ecoli) => H+ + 0.36 Hexadecanoate (n-C16:0) + 0.07 Hexadecenoate (n-C16:1) + 0.5 Octadecenoate (n-C18:1) + 0.02 Tetradecanoate (n-C14:0) + 0.05 Tetradecenoate (n-C14:1) + 0.02 Acyl-glycerophosphoglycerol (E.coli) | cytosol | - | YP_204939.1 | -
Lysophospholipase L (acyl-glycerophosphoglycerol) | H2O + 0.02 Acyl-glycerophosphoglycerol (E.coli) => Glycerophosphoglycerol + H+ + 0.36 Hexadecanoate (n-C16:0) + 0.07 Hexadecenoate (n-C16:1) + 0.5 Octadecenoate (n-C18:1) + 0.02 Tetradecanoate (n-C14:0) + 0.05 Tetradecenoate (n-C14:1) | cytosol | - | YP_205864.1 | -
Phosphlipase A (phosphatidylethanolamine) | H2O + 0.02 Phosphatidylethanolamine (ecoli) => H+ + 0.36 Hexadecanoate (n-C16:0) + 0.07 Hexadecenoate (n-C16:1) + 0.5 Octadecenoate (n-C18:1) + 0.02 Tetradecanoate (n-C14:0) + 0.05 Tetradecenoate (n-C14:1) + 0.02 Acyl-glycerophosphoethanolamine (E.coli) | cytosol | - | YP_204939.1 | -
Lysophospholipase L (acyl-glycerophosphoethanolamine) | H2O + 0.02 Acyl-glycerophosphoethanolamine (E.coli) => Sn-Glycero-3-phosphoethanolamine + H+ + 0.36 Hexadecanoate (n-C16:0) + 0.07 Hexadecenoate (n-C16:1) + 0.5 Octadecenoate (n-C18:1) + 0.02 Tetradecanoate (n-C14:0) + 0.05 Tetradecenoate (n-C14:1) | cytosol | - | YP_205864.1 | -
Undecaprenyl-diphosphatase | H2O + Undecaprenyl diphosphate => H+ + Phosphate + Undecaprenyl phosphate | cytosol | - | YP_204927.1 or YP_205628.1 | -
Undecaprenyl-diphosphatase (periplasm) | H2O + Undecaprenyl diphosphate => H+ + Phosphate + Undecaprenyl phosphate | extracellular space | - | YP_205628.1 | -
GDP-mannose phyrophosphatase | GDP-D-mannose + H2O => GMP + 2 H+ + D-Mannose 1-phosphate | cytosol | 3.6.1.21 | - | -
Mannose-1-phosphate guanylyltransferase (GDP) | GDP + H+ + D-Mannose 1-phosphate => GDP-D-mannose + Phosphate | cytosol | 2.7.7.22 | YP_203528.1 | -